AGORA2 Staphylococcus aureus M0055: Inositol phosphate metabolism
Organism: Staphylococcus aureus M0055
3 reactions and 1 gene.

1. Myo-Inositol 1-Phosphatase (MI1PP), EC 3.1.3.25
   Water + 1D-myo-inositol 1-phosphate(2-) -> myo-inositol + hydrogenphosphate  (cytosol)
   Genes: UEW_RS08215

2. Myo-Inositol 3-Phosphatase (MI3PP), EC 3.1.3.25
   Water + 1D-myo-inositol 3-phosphate(2-) -> myo-inositol + hydrogenphosphate  (cytosol)
   Genes: UEW_RS08215

3. Myo-Inositol 4-Phosphatase (MI4PP), EC 3.1.3.25
   Water + 1D-myo-inositol 4-phosphate(2-) -> myo-inositol + hydrogenphosphate  (cytosol)
   Genes: UEW_RS08215